# De Novo Triacylglycerol Biosynthesis TG(18:0/22:6(4Z,7Z,10Z,13Z,16Z,19Z)/16:1(9Z)) (PW135030)

Organism: Mus musculus
Category: Metabolic
Propagated by homology from PW019719

## Summary
A triglyceride (TG, triacylglycerol, TAG, or triacylglyceride) is an ester derived from glycerol and three fatty acids. Triglycerides are the main constituents of body fat in humans and other animals, as well as vegetable fat. They are also present in the blood to enable the bidirectional transference of adipose fat and blood glucose from the liver, and are a major component of human skin oils. (Wikipedia) De novo biosynthesis of triglycerides is also known as the phosphatidic acid pathway, and it is mainly associated with the liver and adipose tissue. All membrane-localized enzymes are coloured dark green in the image. First, dihydroxyacetone phosphate (or glycerone phosphate) from glycolysis is used by the cytosolic enzyme glycerol-3-phosphate dehydrogenase [NAD(+)] to synthesize sn-glycerol 3-phosphate. Second, the mitochondrial outer membrane enzyme glycerol-3-phosphate acyltransferase esterifies an acyl-group to the sn-1 position of sn-glycerol 3-phosphate to form 1-acyl-sn-glycerol 3-phosphate (lysophosphatidic acid or LPA). The next three steps are localized to the endoplasmic reticulum membrane. The enzyme 1-acyl-sn-glycerol-3-phosphate acyltransferase converts LPA into phosphatidic acid (1,2-diacyl-sn-glycerol 3-phosphate) by esterifying an acyl-group to the sn-2 position of the glycerol backbone. Next, magnesium-dependent phosphatidate phosphatase catalyzes the conversion of phosphatidic acid into diacylglycerol. Last, the enzyme diacylglycerol O-acyltransferase synthesizes triacylglycerol from diacylglycerol and a fatty acyl-CoA.

## Reactions among these elements
1. Dihydroxyacetone phosphate + NADH => Glycerol 3-phosphate + NAD; catalysed by Glycerol-3-phosphate dehydrogenase [NAD(+)], cytoplasmic (Gpd1)
2. Stearoyl-CoA + Glycerol 3-phosphate => Coenzyme A + LysoPA(18:0/0:0); catalysed by Glycerol-3-phosphate acyltransferase (Gpam), glycerol-3-phosphate acyltransferase
3. LysoPA(18:0/0:0) + Docosahexaenoyl-CoA => Coenzyme A + PA(18:0/22:6(4Z,7Z,10Z,13Z,16Z,19Z)); catalysed by 1-Acyl-sn-glycerol-3-phosphate acyltransferase (Agpat2)
4. PA(18:0/22:6(4Z,7Z,10Z,13Z,16Z,19Z)) + Water => DG(18:0/22:6(4Z,7Z,10Z,13Z,16Z,19Z)/0:0) + Phosphate; catalysed by Phosphatidate phosphatase (Lpin1)
5. DG(18:0/22:6(4Z,7Z,10Z,13Z,16Z,19Z)/0:0) + Palmitoleyl-CoA => TG(18:0/22:6(4Z,7Z,10Z,13Z,16Z,19Z)/16:1(9Z)) + Coenzyme A; catalysed by Diacylglycerol O-acyltransferase

## Proteins
Glycerol-3-phosphate dehydrogenase [NAD(+)], cytoplasmic (Gpd1, P13707)

## Metabolites
Coenzyme A; DG(18:0/22:6(4Z,7Z,10Z,13Z,16Z,19Z)/0:0); Dihydroxyacetone phosphate; Docosahexaenoyl-CoA; Glycerol 3-phosphate; Hydrogen Ion; LysoPA(18:0/0:0); NAD; NADH; PA(18:0/22:6(4Z,7Z,10Z,13Z,16Z,19Z)); Palmitoleyl-CoA; Phosphate; Stearoyl-CoA; TG(18:0/22:6(4Z,7Z,10Z,13Z,16Z,19Z)/16:1(9Z)); Water